Organism: Rattus norvegicus
Category: Metabolic

## Steps
1. NADH + Dihydroxyacetone phosphate + Hydrogen Ion => NAD + Glycerol 3-phosphate; enzyme: Glycerol-3-phosphate dehydrogenase [NAD(+)], cytoplasmic (Gpd1l)
2. Oleoyl-CoA + Glycerol 3-phosphate => Coenzyme A + LPA(18:1(9Z)/0:0); enzyme: Glycerol-3-phosphate acyltransferase 2, mitochondrial (Gpat2)
3. Transport: LPA(18:1(9Z)/0:0) [Mitochondrial Outer Membrane] => LPA(18:1(9Z)/0:0) [Endoplasmic Reticulum Membrane]
4. LPA(18:1(9Z)/0:0) + Dihomo-gamma-Linolenoyl-CoA => Coenzyme A + PA(18:1(9Z)/20:3(8Z,11Z,14Z)); enzyme: 1-acylglycerol-3-phosphate O-acyltransferase 1
5. Water + PA(18:1(9Z)/20:3(8Z,11Z,14Z)) => DG(18:1(9Z)/20:3(8Z,11Z,14Z)/0:0) + Phosphate; enzyme: Lipin 2
6. DG(18:1(9Z)/20:3(8Z,11Z,14Z)/0:0) + Arachidonyl-CoA => TG(18:1(9Z)/20:3(8Z,11Z,14Z)/20:4(5Z,8Z,11Z,14Z)) + Coenzyme A; enzyme: Diacylglycerol O-acyltransferase (Dgat1)

## Linked pathways
Glycolysis via Dihydroxyacetone phosphate

## Proteins
Glycerol-3-phosphate dehydrogenase [NAD(+)] (Gpd1l, D3ZAP9); Glycerol-3-phosphate acyltransferase 2, mitochondrial (Gpat2, D3ZI76); 1-acylglycerol-3-phosphate O-acyltransferase 1; Lipin 2; Diacylglycerol O-acyltransferase 1 (Dgat1, Q9ERM3)

## Metabolites
Arachidonyl-CoA; Coenzyme A; DG(18:1(9Z)/20:3(8Z,11Z,14Z)/0:0); Dihomo-gamma-Linolenoyl-CoA; Dihydroxyacetone phosphate; Glycerol 3-phosphate; Hydrogen Ion; LPA(18:1(9Z)/0:0); NAD; NADH; Oleoyl-CoA; PA(18:1(9Z)/20:3(8Z,11Z,14Z)); Phosphate; TG(18:1(9Z)/20:3(8Z,11Z,14Z)/20:4(5Z,8Z,11Z,14Z)); Water

## Summary
A triglyceride (TG, triacylglycerol, TAG, or triacylglyceride) is an ester derived from glycerol and three fatty acids. Triglycerides are the main constituents of body fat in humans and other animals, as well as vegetable fat. They are also present in the blood to enable the bidirectional transference of adipose fat and blood glucose from the liver, and are a major component of human skin oils (Wikipedia). De novo biosynthesis of triglycerides is also known as the phosphatidic acid pathway, and it is mainly associated with the liver and adipose tissue. All membrane-localized enzymes are coloured dark green in the image. First, dihydroxyacetone phosphate (or glycerone phosphate) from glycolysis is used by the cytosolic enzyme glycerol-3-phosphate dehydrogenase [NAD(+)] to synthesize sn-glycerol 3-phosphate. Second, the mitochondrial outer membrane enzyme glycerol-3-phosphate acyltransferase esterifies an acyl-group to the sn-1 position of sn-glycerol 3-phosphate to form 1-acyl-sn-glycerol 3-phosphate (lysophosphatidic acid or LPA). The next three steps are localized to the endoplasmic reticulum membrane. The enzyme 1-acyl-sn-glycerol-3-phosphate acyltransferase converts LPA into phosphatidic acid (1,2-diacyl-sn-glycerol 3-phosphate) by esterifying an acyl-group to the sn-2 position of the glycerol backbone. Next, magnesium-dependent phosphatidate phosphatase catalyzes the conversion of phosphatidic acid into diacylglycerol. Last, the enzyme diacylglycerol O-acyltransferase synthesizes triacylglycerol from diacylglycerol and a fatty acyl-CoA.

Pathway: De Novo Triacylglycerol Biosynthesis TG(18:1(9Z)/20:3(8Z,11Z,14Z)/20:4(5Z,8Z,11Z,14Z)) (SMP0090561, PW091581)